Pathway: Nucleotide metabolism - Butyricimonas faecihominis
KEGG pathway bfh01232
Organism: Butyricimonas faecihominis (Prokaryotes > Bacteria > Bacteroidota > Butyricimonas)
Projected from a reference pathway through KEGG orthologs, so not all of it need apply to this organism.
Class: Pathway map

[Guanine ribonucleotide biosynthesis, IMP => GDP,GTP (module M00050, partly present)]
Step 1: IMP => Xanthosine 5'-phosphate. IMP + NAD+ + H2O <=> Xanthosine 5'-phosphate + NADH + H+ (R01130, EC 1.1.1.205). Catalysed by IMP dehydrogenase: F1611_04445.
Step 2: Xanthosine 5'-phosphate => GMP. ATP + Xanthosine 5'-phosphate + Ammonia <=> AMP + Diphosphate + GMP (R01230, EC 6.3.5.2). Catalysed by GMP synthase (glutamine-hydrolysing): guaA (F1611_06435). Alternatively: ATP + Xanthosine 5'-phosphate + L-Glutamine + H2O <=> AMP + Diphosphate + GMP + L-Glutamate (R01231, EC 6.3.5.2). Catalysed by GMP synthase (glutamine-hydrolysing): guaA.
Step 3: GMP <=> GDP. ATP + GMP <=> ADP + GDP (R00332, EC 2.7.4.8). Catalysed by guanylate kinase: F1611_15180.
Step 4: GDP <=> GTP. Reaction R00330. No gene is listed for this step.

[Adenine ribonucleotide degradation, AMP => Urate (module M00958, partly present)]
Step 1: AMP => IMP. Reaction R00181. No gene is listed for this step.
Step 2: IMP => Inosine. IMP + H2O <=> Inosine + Orthophosphate (R01126, EC 3.1.3.5). Catalysed by 5'-nucleotidase: F1611_11215.
Step 3: From the substrate of step 1: AMP => Adenosine. AMP + H2O <=> Adenosine + Orthophosphate (R00183, EC 3.1.3.5). Catalysed by 5'-nucleotidase: F1611_11215.
Step 4: Adenosine => Inosine. Adenosine + H2O <=> Inosine + Ammonia (R01560, EC 3.5.4.4). Catalysed by purine-nucleoside/S-methyl-5'-thioadenosine phosphorylase / adenosine deaminase: pgeF (F1611_12360).
Step 5: Inosine <=> Hypoxanthine. Inosine + Orthophosphate <=> Hypoxanthine + alpha-D-Ribose 1-phosphate (R01863, EC 2.4.2.1). Catalysed by purine-nucleoside phosphorylase: F1611_12340; purine-nucleoside/S-methyl-5'-thioadenosine phosphorylase / adenosine deaminase: pgeF.
Step 6: Hypoxanthine => Xanthine. Reaction R01768 or R01769. No gene is listed for this step.
Step 7: Xanthine => Urate. Reaction R02103 or R02107. No gene is listed for this step.

[Adenine ribonucleotide biosynthesis, IMP => ADP,ATP (module M00049, partly present)]
Step 1: IMP => N6-(1,2-Dicarboxyethyl)-AMP. GTP + IMP + L-Aspartate <=> GDP + Orthophosphate + N6-(1,2-Dicarboxyethyl)-AMP (R01135, EC 6.3.4.4). Catalysed by adenylosuccinate synthase: F1611_10730.
Step 2: N6-(1,2-Dicarboxyethyl)-AMP => AMP. N6-(1,2-Dicarboxyethyl)-AMP <=> Fumarate + AMP (R01083, EC 4.3.2.2). Catalysed by adenylosuccinate lyase: purB (F1611_07895).
Step 3: AMP <=> ADP. ATP + AMP <=> 2 ADP (R00127, EC 2.7.4.3). Catalysed by adenylate kinase: F1611_06190.
Step 4: ADP <=> ATP. Reaction R00331. No gene is listed for this step.

[Pyrimidine ribonucleotide biosynthesis, UMP => UDP/UTP,CDP/CTP (module M00052, partly present)]
Step 1: UMP <=> UDP. ATP + UMP <=> ADP + UDP (R00158, EC 2.7.4.22). Catalysed by uridylate kinase: F1611_16115.
Step 2: UDP <=> UTP. Reaction R00156. No gene is listed for this step.
Step 3: UTP => CTP. ATP + UTP + Ammonia <=> ADP + Orthophosphate + CTP (R00571, EC 6.3.4.2). Catalysed by CTP synthase: F1611_19550. Alternatively: ATP + UTP + L-Glutamine + H2O <=> ADP + Orthophosphate + CTP + L-Glutamate (R00573, EC 6.3.4.2). Catalysed by CTP synthase: F1611_19550.
Step 4: CTP <=> CDP. Reaction R00570. No gene is listed for this step.

[Guanine ribonucleotide degradation, GMP => Urate (module M00959, partly present)]
Step 1: GMP => Guanosine. GMP + H2O <=> Guanosine + Orthophosphate (R01227, EC 3.1.3.5). Catalysed by 5'-nucleotidase: F1611_11215.
Step 2: Guanosine <=> Guanine. Guanosine + Orthophosphate <=> Guanine + alpha-D-Ribose 1-phosphate (R02147, EC 2.4.2.1). Catalysed by purine-nucleoside phosphorylase: F1611_12340; purine-nucleoside/S-methyl-5'-thioadenosine phosphorylase / adenosine deaminase: pgeF.
Step 3: Guanine => Xanthine. Guanine + H2O <=> Xanthine + Ammonia (R01676, EC 3.5.4.3). Catalysed by guanine deaminase: F1611_08180.
Step 4: Xanthine => Urate. Reaction R02103 or R02107. No gene is listed for this step.

[Further reactions]
* ADP => dADP. dADP + Thioredoxin disulfide + H2O <=> Thioredoxin + ADP (R02017, EC 1.17.4.1). Catalysed by ribonucleoside-diphosphate reductase alpha chain: F1611_14700.
* GDP => dGDP. dGDP + Thioredoxin disulfide + H2O <=> GDP + Thioredoxin (R02019, EC 1.17.4.1). Catalysed by ribonucleoside-diphosphate reductase alpha chain: F1611_14700.
* CDP => dCDP. dCDP + Thioredoxin disulfide + H2O <=> Thioredoxin + CDP (R02024, EC 1.17.4.1). Catalysed by ribonucleoside-diphosphate reductase alpha chain: F1611_14700.
* UDP <=> dUDP. dUDP + Thioredoxin disulfide + H2O <=> Thioredoxin + UDP (R02018, EC 1.17.4.1). Catalysed by ribonucleoside-diphosphate reductase alpha chain: F1611_14700.
* dUTP => dUMP. dUTP + H2O <=> dUMP + Diphosphate (R02100, EC 3.6.1.23). Catalysed by dUTP diphosphatase: F1611_16400.
* dUMP => dTMP. dUMP + 5,10-Methylenetetrahydrofolate <=> Dihydrofolate + dTMP (R02101, EC 2.1.1.45). Catalysed by thymidylate synthase: F1611_01200.
* AMP => Adenine. AMP + H2O <=> Adenine + D-Ribose 5-phosphate (R00182, EC 3.2.2.4). Catalysed by AMP nucleosidase: F1611_01325.
* Adenine => Hypoxanthine. Adenine + H2O <=> Hypoxanthine + Ammonia (R01244, EC 3.5.4.2). Catalysed by adenine deaminase: ade (F1611_16365).
* Hypoxanthine => IMP. IMP + Diphosphate <=> Hypoxanthine + 5-Phospho-alpha-D-ribose 1-diphosphate (R01132, EC 2.4.2.8). Catalysed by hypoxanthine phosphoribosyltransferase: F1611_02780.
* dGTP => Deoxyguanosine. dGTP + H2O <=> Deoxyguanosine + Triphosphate (R01856, EC 3.1.5.1). Catalysed by dGTPase: F1611_11030.
* dGMP => Deoxyguanosine. dGMP + H2O <=> Deoxyguanosine + Orthophosphate (R01968, EC 3.1.3.5). Catalysed by 5'-nucleotidase: F1611_11215.
* Deoxyguanosine <=> Guanine. Deoxyguanosine + Orthophosphate <=> Guanine + 2-Deoxy-D-ribose 1-phosphate (R01969, EC 2.4.2.1). Catalysed by purine-nucleoside phosphorylase: F1611_12340.
* Guanine => GMP. GMP + Diphosphate <=> Guanine + 5-Phospho-alpha-D-ribose 1-diphosphate (R01229, EC 2.4.2.22, 2.4.2.8). Catalysed by hypoxanthine phosphoribosyltransferase: F1611_02780; xanthine phosphoribosyltransferase: xpt (F1611_06855).
* dGMP <=> dGDP. ATP + dGMP <=> ADP + dGDP (R02090, EC 2.7.4.8). Catalysed by guanylate kinase: F1611_15180.
* Uracil => UMP. UMP + Diphosphate <=> Uracil + 5-Phospho-alpha-D-ribose 1-diphosphate (R00966, EC 2.4.2.9). Catalysed by uracil phosphoribosyltransferase: F1611_08200.
* UMP => Uridine. UMP + H2O <=> Uridine + Orthophosphate (R00963, EC 3.1.3.5). Catalysed by 5'-nucleotidase: F1611_11215.
* Uridine => UMP. ATP + Uridine <=> ADP + UMP (R00964, EC 2.7.1.48). Catalysed by uridine kinase: F1611_01745.
* Uridine => UMP. GTP + Uridine <=> GDP + UMP (R00968, EC 2.7.1.48). Catalysed by uridine kinase: F1611_01745.
* Uridine <=> Uracil. Uridine + Orthophosphate <=> Uracil + alpha-D-Ribose 1-phosphate (R01876, EC 2.4.2.3). Catalysed by uridine phosphorylase: F1611_19860.
* CMP => Cytidine. CMP + H2O <=> Cytidine + Orthophosphate (R00511, EC 3.1.3.5). Catalysed by 5'-nucleotidase: F1611_11215.
* Cytidine => CMP. ATP + Cytidine <=> ADP + CMP (R00513, EC 2.7.1.48). Catalysed by uridine kinase: F1611_01745.
* CMP <=> CDP. ATP + CMP <=> ADP + CDP (R00512, EC 2.7.4.25). Catalysed by CMP/dCMP kinase: F1611_10365.
* Cytidine => CMP. GTP + Cytidine <=> GDP + CMP (R00517, EC 2.7.1.48). Catalysed by uridine kinase: F1611_01745.
* Cytidine => Uridine. Cytidine + H2O <=> Uridine + Ammonia (R01878, EC 3.5.4.5). Catalysed by cytidine deaminase: F1611_01470.
* dCMP => dUMP. dCMP + H2O <=> dUMP + Ammonia (R01663, EC 3.5.4.12). Catalysed by dCMP deaminase: F1611_15790.
* dUMP => Deoxyuridine. dUMP + H2O <=> Deoxyuridine + Orthophosphate (R02102, EC 3.1.3.5). Catalysed by 5'-nucleotidase: F1611_11215.
* dCMP => Deoxycytidine. dCMP + H2O <=> Deoxycytidine + Orthophosphate (R01664, EC 3.1.3.5). Catalysed by 5'-nucleotidase: F1611_11215.
* dCMP <=> dCDP. ATP + dCMP <=> ADP + dCDP (R01665, EC 2.7.4.25). Catalysed by CMP/dCMP kinase: F1611_10365.
* Deoxycytidine => Deoxyuridine. Deoxycytidine + H2O <=> Deoxyuridine + Ammonia (R02485, EC 3.5.4.5). Catalysed by cytidine deaminase: F1611_01470.
* dTMP => Thymidine. dTMP + H2O <=> Thymidine + Orthophosphate (R01569, EC 3.1.3.5). Catalysed by 5'-nucleotidase: F1611_11215.
* dTTP => dTMP. dTTP + H2O <=> dTMP + Diphosphate (R11323, EC 3.6.1.-). Catalysed by nucleoside triphosphate pyrophosphatase: maf (F1611_06795).
* Adenosine <=> Adenine. Adenosine + Orthophosphate <=> Adenine + alpha-D-Ribose 1-phosphate (R01561, EC 2.4.2.1). Catalysed by purine-nucleoside phosphorylase: F1611_12340; purine-nucleoside/S-methyl-5'-thioadenosine phosphorylase / adenosine deaminase: pgeF.
* Xanthine => Xanthosine 5'-phosphate. Xanthosine 5'-phosphate + Diphosphate <=> Xanthine + 5-Phospho-alpha-D-ribose 1-diphosphate (R02142, EC 2.4.2.22, 2.4.2.8). Catalysed by hypoxanthine phosphoribosyltransferase: F1611_02780; xanthine phosphoribosyltransferase: xpt.
* Xanthosine 5'-phosphate => Xanthosine. Xanthosine 5'-phosphate + H2O <=> Xanthosine + Orthophosphate (R02719, EC 3.1.3.5). Catalysed by 5'-nucleotidase: F1611_11215.
* Xanthosine <=> Xanthine. Xanthosine + Orthophosphate <=> Xanthine + alpha-D-Ribose 1-phosphate (R02297, EC 2.4.2.1). Catalysed by purine-nucleoside phosphorylase: F1611_12340.
* UTP => UMP. UTP + H2O <=> UMP + Diphosphate (R00662, EC 3.6.1.-). Catalysed by nucleoside triphosphate pyrophosphatase: maf.
* CTP => CMP. CTP + H2O <=> CMP + Diphosphate (R00515, EC 3.6.1.-). Catalysed by nucleoside triphosphate pyrophosphatase: maf.
* XTP => Xanthosine 5'-phosphate. XTP + H2O <=> Xanthosine 5'-phosphate + Diphosphate (R02720, EC 3.6.1.66). Catalysed by XTP/dITP diphosphohydrolase: F1611_15030.
* dITP => 2'-Deoxyinosine 5'-phosphate. dITP + H2O <=> 2'-Deoxyinosine 5'-phosphate + Diphosphate (R03531, EC 3.6.1.66). Catalysed by XTP/dITP diphosphohydrolase: F1611_15030.
* 2'-Deoxyinosine 5'-phosphate => Deoxyinosine. 2'-Deoxyinosine 5'-phosphate + H2O <=> Deoxyinosine + Orthophosphate (R12958, EC 3.1.3.5). Catalysed by 5'-nucleotidase: F1611_11215.
* Deoxyinosine <=> Hypoxanthine. Deoxyinosine + Orthophosphate <=> Hypoxanthine + 2-Deoxy-D-ribose 1-phosphate (R02748, EC 2.4.2.1). Catalysed by purine-nucleoside phosphorylase: F1611_12340.
* dAMP <=> dADP. ATP + dAMP <=> ADP + dADP (R01547, EC 2.7.4.3). Catalysed by adenylate kinase: F1611_06190.
* dAMP => Deoxyadenosine. dAMP + H2O <=> Deoxyadenosine + Orthophosphate (R02088, EC 3.1.3.5). Catalysed by 5'-nucleotidase: F1611_11215.
* Deoxyadenosine <=> Adenine. Deoxyadenosine + Orthophosphate <=> Adenine + 2-Deoxy-D-ribose 1-phosphate (R02557, EC 2.4.2.1). Catalysed by purine-nucleoside phosphorylase: F1611_12340.
